bile acid 7alpha-dehydroxylation in an organism or community that the file does not name
Subsystem of DL (cumbof/muODE), a genome-scale metabolic model of an organism or community that the file does not name. It holds 4 reactions and 4 genes.

1. BAI3OXO-OXRED-RXN, EC 1.3.1.115
   NAD + 3-dehydrocholoyl-CoA -> H+ + NADH + 3-dehydro-delta4-choloyl-CoA  (cytosol)
   Genes: CP102280_1_1020 or CP102280_1_1220

2. 3-oxocholoyl-CoA 4-desaturase, EC 1.3.1.115
   NAD + 3-dehydrochenodeoxycholoyl-CoA <-> H+ + NADH + 7alpha-hydroxy-3-oxochol-4-en-24-oyl-CoA  (cytosol)
   Genes: CP102280_1_1020 or CP102280_1_1220

3. rxn43871_c0, EC 1.3.1.114
   H+ + NADH + 12-alpha-hydroxy-3 oxochol-4-enoate -> NAD + (5beta,12alpha)-12-hydroxy-3-oxocholan-24-oate  (cytosol)
   Genes: CP102280_1_1358 or CP102280_1_1558

4. 3-dehydro-bile acid Δ4,6-reductase, EC 1.3.1.114
   H+ + NADH + 3-oxochol-4-en-24-oate-c0 -> NAD + 3-Oxo-5beta-cholanate  (cytosol)
   Genes: CP102280_1_1358 or CP102280_1_1558